Terpenoid backbone biosynthesis in Limosilactobacillus reuteri
Subsystem of Lactobacillus reuteri strain KLR3004 (Tjmoutinho/Lactobacillus), a genome-scale metabolic model of Limosilactobacillus reuteri. It holds 9 reactions and 8 genes.
The model file names no subsystems; reactions are grouped by the subsystem or pathway that their identifiers have in BiGG, VMH, KEGG or MetaCyc, so a group may be only a fragment of its pathway.

reaction | equation | compartment | EC | gene rule | PMID
rxn01607_c: ATP:(R)-mevalonate 5-phosphotransferase | ATP + Mevalonic acid <=> ADP + H+ + 5-phosphomevalonate | cytosol | 2.7.1.36 | 1598_._301_._peg_._684 or 1598_._301_._peg_._691 | -
rxn02322_c: ATP:(R)-5-phosphomevalonate phosphotransferase | ATP + H+ + 5-phosphomevalonate <=> ADP + 5-diphosphomevalonate | cytosol | 2.7.4.2 | 1598_._301_._peg_._686 | -
rxn00829_c: ATP:(R)-5-diphosphomevalonate carboxy-lyase (adding ATP; isopentenyl-diphosphate-forming) | ATP + 5-diphosphomevalonate => ADP + Phosphate + CO2 + Isopentenyldiphosphate | cytosol | 4.1.1.33 | 1598_._301_._peg_._685 | -
rxn00830_c: Isopentenyl-diphosphate delta3-delta2-isomerase | Isopentenyldiphosphate <=> DMAPP | cytosol | 5.3.3.2 | 1598_._301_._peg_._687 | -
rxn01213_c: Dimethylallyl-diphosphate:isopentenyl-diphosphate | Isopentenyldiphosphate + DMAPP => PPi + H+ + Geranyldiphosphate | cytosol | 2.5.1.1 | 1598_._301_._peg_._1069 | -
rxn01466_c: Geranyl-diphosphate:isopentenyl-diphosphate geranyltrans-transferase | Isopentenyldiphosphate + Geranyldiphosphate => PPi + H+ + Farnesyldiphosphate | cytosol | 2.5.1.10 | 1598_._301_._peg_._1069 or 1598_._301_._peg_._1069 | -
rxn09345_c: Undecaprenyl diphosphate synthase | 8 Isopentenyldiphosphate + Farnesyldiphosphate <=> 8 PPi + 8 H+ + Bactoprenyl diphosphate | cytosol | 2.5.1.31 | 1598_._301_._peg_._828 | -
rxn13477_c: (2E,6E)-farnesyl-diphosphate:isopentenyl-diphosphate farnesyltranstransferase (adding 3 isopentenyl units) | 3 Isopentenyldiphosphate + Farnesyldiphosphate => 3 PPi + 3 H+ + all-trans-Hexaprenyl diphosphate | cytosol | 2.5.1.83 | - | -
rxn01500_c: (R)-Mevalonate:NAD+ oxidoreductase (CoA-acetylating) | 2 NAD + CoA + Mevalonic acid <=> 2 NADH + 2 H+ + HMG-CoA | cytosol | 1.1.1.88 | 1598_._301_._peg_._1239 | -